One subsystem of iAB965_mfa_version (AJBones/PhD-Models), a genome-scale metabolic model of an organism or community that the file does not name: 20 reactions and 24 genes.

- L-Arogenate → CO2 + H2O + L-Phenylalanine in the cytoplasm. L-Arogenate hydro-lyase (decarboxylating), encoded by gp_Cbei___FOUR____FIVE____SEVEN____THREE__.
- D-Erythrose 4-phosphate + H2O + Phosphoenolpyruvate → 2-Dehydro-3-deoxy-D-arabino-heptonate 7-phosphate + Phosphate in the cytoplasm. Phosphoenolpyruvate:D-erythrose-4-phosphate (EC 2.5.1.54), encoded by gp_Cbei___ZERO____SIX____NINE____TWO__ or gp_Cbei___TWO____FOUR____THREE____EIGHT__ or gp_Cbei___FOUR____FIVE____SEVEN____SEVEN__ or gp_Cbei___FOUR____FIVE____SIX____NINE__.
- 2-Dehydro-3-deoxy-D-arabino-heptonate 7-phosphate → 3-Dehydroquinate + Phosphate in the cytoplasm. 2-Dehydro-3-deoxy-D-arabino-heptonate 7-phosphate phosphate-lyase (EC 4.2.3.4), encoded by gp_Cbei___FOUR____FIVE____SEVEN____SIX__ or gp_Cbei___FOUR____ZERO____NINE____TWO__.
- 3-Dehydroquinate ⇌ 3-Dehydroshikimate + H2O in the cytoplasm. 3-Dehydroquinate hydro-lyase, encoded by gp_Cbei___THREE____SIX____TWO____SEVEN__ or gp_Cbei___FOUR____FIVE____SEVEN____ZERO__.
- 3-Dehydroshikimate + H+ + NADPH → NADP+ + Shikimate in the cytoplasm. Shikimate:NADP+ 3-oxidoreductase, encoded by gp_Cbei___FOUR____FIVE____SEVEN____TWO__.
- ATP + Shikimate → ADP + H+ + Shikimate 5-phosphate in the cytoplasm. ATP:shikimate 3-phosphotransferase (EC 2.7.1.71), encoded by gp_Cbei___FOUR____FIVE____SEVEN____ONE__.
- Phosphoenolpyruvate + Shikimate 5-phosphate ⇌ 5-O-(1-Carboxyvinyl)-3-phosphoshikimate + Phosphate in the cytoplasm. Phosphoenolpyruvate:3-phosphoshikimate (EC 2.5.1.19), encoded by gp_Cbei___FOUR____FIVE____SEVEN____FIVE__.
- 5-O-(1-Carboxyvinyl)-3-phosphoshikimate → chorismate + Phosphate in the cytoplasm. 5-O-(1-Carboxyvinyl)-3-phosphoshikimate phosphate-lyase (EC 4.2.3.5), encoded by gp_Cbei___FOUR____FIVE____SEVEN____FOUR__.
- chorismate + L-Glutamine → Anthranilate + L-Glutamate + H+ + Pyruvate in the cytoplasm. Chorismate pyruvate-lyase (amino-accepting) (EC 4.1.3.27), encoded by gp_Cbei___ONE____SEVEN____FOUR____NINE__ or gp_Cbei___ONE____SEVEN____FIVE____ZERO__ or gp_Cbei___FOUR____ONE____ONE____NINE__.
- Anthranilate + 5-Phospho-alpha-D-ribose 1-diphosphate → Diphosphate + N-(5-Phospho-D-ribosyl)anthranilate in the cytoplasm. N-(5-Phospho-D-ribosyl)anthranilate:pyrophosphate (EC 2.4.2.18), encoded by gp_Cbei___ONE____SEVEN____FIVE____ONE__.
- N-(5-Phospho-D-ribosyl)anthranilate ⇌ 1-(2-Carboxyphenylamino)-1-deoxy-D-ribulose 5-phosphate in the cytoplasm. N-(5-Phospho-beta-D-ribosyl)anthranilate ketol-isomerase (EC 5.3.1.24), encoded by gp_Cbei___ONE____SEVEN____FIVE____THREE__.
- 1-(2-Carboxyphenylamino)-1-deoxy-D-ribulose 5-phosphate + H+ → C-(3-Indolyl)-glycerol 3-phosphate + CO2 + H2O in the cytoplasm. 1-(2-Carboxyphenylamino)-1-deoxy-D-ribulose-5-phosphate (EC 4.1.1.48), encoded by gp_Cbei___ONE____SEVEN____FIVE____TWO__.
- C-(3-Indolyl)-glycerol 3-phosphate + L-Serine → Glyceraldehyde 3-phosphate + H2O + L-Tryptophan in the cytoplasm. L-Serine hydro-lyase (adding indoleglycerol-phosphate) (EC 4.2.1.20), encoded by gp_Cbei___ONE____SEVEN____FIVE____FIVE__ or gp_Cbei___ONE____SEVEN____FIVE____FOUR__.
- C-(3-Indolyl)-glycerol 3-phosphate ⇌ Glyceraldehyde 3-phosphate + Indole in the cytoplasm. (1S,2R)-1-C-(indol-3-yl)glycerol 3-phosphate (EC 4.1.2.8, 4.2.1.20), encoded by gp_Cbei___ONE____SEVEN____FIVE____FIVE__ or gp_Cbei___ONE____SEVEN____FIVE____SIX__.
- Indole + L-Serine → H2O + L-Tryptophan in the cytoplasm. L-Serine hydro-lyase (adding indoleglycerol-phosphate) (EC 4.2.1.122, 4.2.1.20), encoded by gp_Cbei___ONE____SEVEN____FIVE____FIVE__ or gp_Cbei___ONE____SEVEN____FIVE____FIVE__.
- chorismate + Ammonium → Anthranilate + H+ + H2O + Pyruvate in the cytoplasm. Chorismate pyruvate-lyase (amino-accepting) (EC 4.1.3.27), encoded by gp_Cbei___ONE____SEVEN____FOUR____NINE__ or gp_Cbei___ONE____SEVEN____FIVE____ZERO__.
- chorismate → Prephenate in the cytoplasm. Chorismate pyruvatemutase (EC 5.4.99.5), encoded by gp_Cbei___ONE____TWO____NINE____FIVE__ or gp_Cbei___FOUR____FIVE____SEVEN____THREE__.
- NADP+ + Prephenate → 3-(4-Hydroxyphenyl)pyruvate + CO2 + NADPH in the cytoplasm. prephenate dehydrogenase (EC 1.3.1.13), encoded by gp_Cbei___FOUR____FIVE____SIX____EIGHT__.
- H+ + Prephenate → CO2 + H2O + Phylloquinone in the cytoplasm. Prephenate hydro-lyase (decarboxylating) (EC 4.2.1.51, 4.2.1.91), encoded by gp_Cbei___FOUR____FIVE____SEVEN____THREE__.
- 3-Dehydroshikimate + H+ + NADH → NAD+ + Shikimate in the cytoplasm. shikimate:NAD+ 3-oxidoreductase, encoded by gp_Cbei___FOUR____FIVE____SEVEN____TWO__.

Genes: gp_Cbei___FOUR____FIVE____SEVEN____THREE__, gp_Cbei___ONE____SEVEN____FIVE____ONE__, gp_Cbei___ONE____SEVEN____FOUR____NINE__, gp_Cbei___ONE____SEVEN____FIVE____ZERO__, gp_Cbei___FOUR____ONE____ONE____NINE__, gp_Cbei___ONE____TWO____NINE____FIVE__, gp_Cbei___FOUR____FIVE____SEVEN____FOUR__, gp_Cbei___ZERO____SIX____NINE____TWO__, gp_Cbei___TWO____FOUR____THREE____EIGHT__, gp_Cbei___FOUR____FIVE____SEVEN____SEVEN__, gp_Cbei___FOUR____FIVE____SIX____NINE__, gp_Cbei___THREE____SIX____TWO____SEVEN__, gp_Cbei___FOUR____FIVE____SEVEN____ZERO__, gp_Cbei___FOUR____FIVE____SEVEN____SIX__, gp_Cbei___FOUR____ZERO____NINE____TWO__, gp_Cbei___ONE____SEVEN____FIVE____TWO__, gp_Cbei___FOUR____FIVE____SIX____EIGHT__, gp_Cbei___ONE____SEVEN____FIVE____THREE__, gp_Cbei___FOUR____FIVE____SEVEN____FIVE__, gp_Cbei___FOUR____FIVE____SEVEN____TWO__, gp_Cbei___FOUR____FIVE____SEVEN____ONE__, gp_Cbei___ONE____SEVEN____FIVE____FIVE__, gp_Cbei___ONE____SEVEN____FIVE____FOUR__, gp_Cbei___ONE____SEVEN____FIVE____SIX__

Subsystem: Phenylalanine, tyrosine and tryptophan biosynthesis